KBase model GCF_000511305.1: Lipopolysaccharide Biosynthesis / Recycling
Organism: Rhodococcus pyridinivorans SB3094
10 reactions.
The model file names no subsystems; reactions are grouped by the subsystem or pathway that their identifiers have in BiGG, VMH, KEGG or MetaCyc, so a group may be only a fragment of its pathway.

1. LPS heptose kinase I (LPS core synthesis) (rxn08708_c0)
   ATP + heptosyl-heptosyl-kdo2-lipidA => ADP + 4 H+ + phospho-heptosyl-heptosyl-kdo2-lipidA  (cytosol)

2. heptosyltransferase III (LPS core synthesis) (rxn08712_c0)
   ADP-L-glycero-D-manno-heptose + phospho-heptosyl-heptosyl-kdo2-lipidA => ADP + heptosyl-phospho-heptosyl-heptosyl-kdo2-lipidA  (cytosol)

3. LPS heptose kinase II (LPS core synthesis) (rxn08709_c0)
   ATP + heptosyl-phospho-heptosyl-heptosyl-kdo2-lipidA => ADP + H+ + phospho-heptosyl-phospho-heptosyl-heptosyl-kdo2-lipidA  (cytosol)

4. 3-deoxy-D-manno-octulosonic acid transferase III (LPS core biosynthesis) (rxn08954_c0)
   CMP-KDO + phospho-heptosyl-phospho-heptosyl-heptosyl-kdo2-lipidA => CMP + H+ + kdo-phospho-heptosyl-phospho-heptosyl-heptosyl-kdo2-lipidA  (cytosol)

5. rhamnosyltransferase I (LPS core biosynthesis) (rxn09225_c0)
   4 H+ + dTDP-rhamnose + kdo-phospho-heptosyl-phospho-heptosyl-heptosyl-kdo2-lipidA => dTDP + inner core oligosaccharide lipid A  (cytosol)

6. glucosyltransferase I (LPS core synthesis) (rxn08618_c0)
   UDP-glucose + inner core oligosaccharide lipid A => UDP + 4 H+ + glucosyl-inner core oligosaccharide lipid A  (cytosol)

7. galactosyltransferase I (LPS core synthesis) (rxn08583_c0)
   UDP-glucose + glucosyl-inner core oligosaccharide lipid A => UDP + galactosyl-glucosyl-inner core oligosaccharide lipid A  (cytosol)

8. glucosyltransferase II (LPS core synthesis) (rxn08619_c0)
   UDP-glucose + galactosyl-glucosyl-inner core oligosaccharide lipid A => UDP + glucosyl-galactosyl-glucosyl-inner core oligosaccharide lipid A  (cytosol)

9. glucosyltransferase III (LPS core synthesis) (rxn08620_c0)
   UDP-glucose + glucosyl-galactosyl-glucosyl-inner core oligosaccharide lipid A => UDP + glucosyl-glucosyl-galactosyl-glucosyl-inner core oligosaccharide lipid A  (cytosol)

10. heptosyltransferase IV (LPS core synthesis) (rxn08713_c0)
   ADP-L-glycero-D-manno-heptose + glucosyl-glucosyl-galactosyl-glucosyl-inner core oligosaccharide lipid A => ADP + core oligosaccharide lipid A  (cytosol)